P3_C5 (Mvgnu/glyclact): Glyoxylate and dicarboxylate metabolism
Organism: an organism or community that the file does not name
5 reactions and 3 genes.
The model file names no subsystems; reactions are grouped by the subsystem or pathway that their identifiers have in BiGG, VMH, KEGG or MetaCyc, so a group may be only a fragment of its pathway.

reaction | equation | compartment | EC | gene rule | PMID
DDPGA: 2-dehydro-3-deoxy-phosphogluconate aldolase | 4 Hydroxy 2 oxoglutarate ⇌ Glyoxylate + Pyruvate | cytosol | 4.1.3.16, 4.1.3.42 | BDJHCADA_05482 | -
GLXO3r: Glyoxylate dehydrogenase | Glyoxylate + H2O + O2 → Hydrogen peroxide + H+ + Oxalate | cytosol | 1.2.3.5 | BDJHCADA_01152 | -
GLYCTO1: Glycolate oxidase | Glycolate + O2 → Glyoxylate + Hydrogen peroxide | cytosol | 1.1.3.15 | - | -
GLYO1: Glycine oxidase | Glycine + H2O + O2 → Glyoxylate + Hydrogen peroxide + Ammonium | cytosol | 1.4.3.19, 1.4.3.3 | BDJHCADA_05050 | -
TRSARyr: Tartronate semialdehyde reductase (NADP) | 2-Hydroxy-3-oxopropanoate + H+ + Nicotinamide adenine dinucleotide phosphate - reduced → (R)-Glycerate + Nicotinamide adenine dinucleotide phosphate | cytosol | - | - | -